eciML1515 (ecModels, model): Intracellular demand
Organism: Escherichia coli str. K-12 substr. MG1655
6 reactions.
The model file names no subsystems; reactions are grouped by the subsystem or pathway that their identifiers have in BiGG, VMH, KEGG or MetaCyc, so a group may be only a fragment of its pathway.

Boundary reactions, cytosol, leaves the system: S-Adenosyl-4-methylthio-2-oxobutanoate; 5'-deoxyribose; Oxamate; Aminoacetaldehyde; P-Cresol; (2R,4S)-2-methyl-2,3,3,4-tetrahydroxytetrahydrofuran.